One subsystem of AGORA 1.03 Streptococcus gordonii str. Challis substr. CH1, a genome-scale metabolic model of Streptococcus gordonii str. Challis substr. CH1: 7 reactions and 2 genes.

1. Ferrochelatase, Cytosol
   Fe2+ + Protoporphyrin → 2 H+ + Protoheme  (cytosol)
   Genes: g.1638.peg.776

2. glutamate-1-semialdehyde aminotransferase, EC 5.4.3.8
   L-Glutamate 1-semialdehyde ⇌ 5-Amino-4-oxopentanoate  (cytosol)

3. Porphobilinogen Synthase, EC 4.2.1.24
   2 5-Amino-4-oxopentanoate → 2 H2O + H+ + Porphobilinogen  (cytosol)

4. Hydroxymethylbilane Synthase, EC 2.5.1.61, 4.3.1.8
   H2O + 4 Porphobilinogen → Hydroxymethylbilane + 4 Ammonium  (cytosol)

5. Uroporphyrinogen-Iii Synthase, EC 4.2.1.75
   Hydroxymethylbilane → H2O + Uroporphyrinogen III  (cytosol)

6. Uroporphyrinogen Decarboxylase (Uroporphyrinogen Iii), EC 4.1.1.37
   4 H+ + Uroporphyrinogen III → 4 CO2 + Coproporphyrinogen III  (cytosol)

7. Coproporphyrinogen Oxidase (O2 Required), EC 1.3.3.3
   Coproporphyrinogen III + 2 H+ + O2 → 2 CO2 + 2 H2O + Protoporphyrinogen IX  (cytosol)
   Genes: g.1638.peg.657

Subsystem: Heme synthesis